One subsystem of 1262919.0 (lanl/friendlyNets), a genome-scale metabolic model of Prevotella sp. CAG:1092: 16 reactions and 17 genes.
The model file names no subsystems; reactions are grouped by the subsystem or pathway that their identifiers have in BiGG, VMH, KEGG or MetaCyc, so a group may be only a fragment of its pathway.

- ATP + L-Aspartate ⇌ 4-Phospho-L-aspartate + ADP in the cytosol. ATP:L-aspartate 4-phosphotransferase (EC 2.7.2.4), encoded by CCZ11829.1 or CCZ11546.1.
- NADPH + H+ + 4-Phospho-L-aspartate → NADP + Phosphate + L-Aspartate4-semialdehyde in the cytosol. L-Aspartate-4-semialdehyde:NADP+ oxidoreductase (phosphorylating) (EC 1.2.1.11), encoded by CCZ12093.1.
- L-Homoserine + NAD ⇌ NADH + H+ + L-Aspartate4-semialdehyde in the cytosol. L-Homoserine:NAD+ oxidoreductase (EC 1.1.1.3), encoded by CCZ11546.1.
- NADP + L-Homoserine ⇌ NADPH + H+ + L-Aspartate4-semialdehyde in the cytosol. L-Homoserine:NADP+ oxidoreductase (EC 1.1.1.3), encoded by CCZ11546.1.
- Glycerate + ATP → 3-Phosphoglycerate + ADP + H+ in the cytosol. ATP:(R)-glycerate 3-phosphotransferase (EC 2.7.1.31), encoded by CCZ13018.1.
- NAD + 3-Phosphoglycerate ⇌ 3-Phosphonooxypyruvate + NADH + H+ in the cytosol. 3-Phospho-D-glycerate:NAD+ 2-oxidoreductase (EC 1.1.1.95), encoded by CCZ13039.1 or CCZ12949.1.
- 2-Oxoglutarate + phosphoserine ⇌ L-Glutamate + 3-Phosphonooxypyruvate in the cytosol. 3-Phosphoserine:2-oxoglutarate aminotransferase (EC 2.6.1.52), encoded by CCZ12948.1.
- phosphoserine + H2O → Phosphate + L-Serine in the cytosol. O-phospho-L-serine phosphohydrolase (EC 3.1.3.3), encoded by CCZ12648.1 or CCZ12387.1.
- L-Serine → Pyruvate + NH3 in the cytosol. L-serine ammonia-lyase (EC 4.2.1.13, 4.3.1.17, 4.3.1.19), encoded by CCZ12352.1 and CCZ12352.1.
- H2O + Glycine + 5-10-Methylenetetrahydrofolate ⇌ Tetrahydrofolate + L-Serine in the cytosol. 5,10-Methylenetetrahydrofolate:glycine hydroxymethyltransferase (EC 2.1.2.1), encoded by CCZ11652.1.
- L-Serine + Indoleglycerol phosphate → H2O + L-Tryptophan + Glyceraldehyde3-phosphate in the cytosol. L-serine hydro-lyase [adding 1-C-(indol-3-yl)glycerol 3-phosphate; L-tryptophan and glyceraldehyde-3-phosphate-forming] (EC 4.2.1.20), encoded by CCZ11948.1 and CCZ11947.1.
- Tetrahydrofolate + S-Aminomethyldihydrolipoylprotein → Dihydrolipolprotein + NH3 + 5-10-Methylenetetrahydrofolate in the cytosol. S-aminomethyldihydrolipoylprotein:(6S)-tetrahydrofolate aminomethyltransferase (ammonia-forming) (EC 2.1.2.10), encoded by CCZ10975.1 and CCZ10974.1.
- L-Threonine ⇌ Glycine + Acetaldehyde in the cytosol. L-threonine acetaldehyde-lyase (glycine-forming) (EC 4.1.2.5), encoded by CCZ13820.1.
- Lipoylprotein + Glycine + H+ → S-Aminomethyldihydrolipoylprotein + CO2 in the cytosol. glycine:lipoylprotein oxidoreductase (decarboxylating and acceptor-aminomethylating) (EC 1.4.4.2), encoded by CCZ11043.1.
- L-Allothreonine ⇌ Glycine + Acetaldehyde in the cytosol. L-Allothreonine acetaldehyde-lyase (EC 4.1.2.48, 4.1.2.49, 4.1.2.5), encoded by CCZ13820.1.
- Glycine + H+ + Succinyl-CoA → CoA + CO2 + 5-Aminolevulinate in the cytosol. Succinyl-CoA:glycine C-succinyl-transferase(decarboxylating) (EC 2.3.1.37), no gene assigned.

Genes: CCZ12352.1, CCZ11829.1, CCZ11546.1, CCZ13018.1, CCZ11652.1, CCZ12093.1, CCZ12648.1, CCZ12387.1, CCZ11043.1, CCZ13039.1, CCZ12949.1, CCZ10975.1, CCZ10974.1, CCZ13820.1, CCZ11948.1, CCZ11947.1, CCZ12948.1

Subsystem: Glycine, serine and threonine metabolism